One subsystem of Aliivibrio_sp_A37_bc81_testmultiplegenomes (TheMEMOLab/SalmonMicrobialGenomeAtlas_SMGA), a genome-scale metabolic model of an organism or community that the file does not name: 13 reactions and 8 genes.

1. 1-deoxy-D-xylulose 5-phosphate synthase, EC 2.2.1.7
   Glyceraldehyde 3-phosphate + H+ + Pyruvate → CO2 + 1-deoxy-D-xylulose 5-phosphate  (cytosol)
   Genes: Aliivibrio_sp._A37_bc81__testmultiplegenomes.RAST.CDS.91

2. 1-deoxy-D-xylulose reductoisomerase, reversible
   1-deoxy-D-xylulose 5-phosphate + H+ + NADPH ⇌ 2-C-methyl-D-erythritol 4-phosphate + NADP+  (cytosol)
   Genes: Aliivibrio_sp._A37_bc81__testmultiplegenomes.RAST.CDS.1465

3. 2-C-methyl-D-erythritol 4-phosphate cytidylyltransferase, EC 2.7.7.60
   2-C-methyl-D-erythritol 4-phosphate + CTP + H+ → 4-(cytidine 5-diphospho)-2-C-methyl-D-erythritol + Diphosphate  (cytosol)
   Genes: Aliivibrio_sp._A37_bc81__testmultiplegenomes.RAST.CDS.1554

4. 4-(cytidine 5-diphospho)-2-C-methyl-D-erythritol kinase, EC 2.7.1.148
   4-(cytidine 5-diphospho)-2-C-methyl-D-erythritol + ATP → 2-phospho-4-(cytidine 5-diphospho)-2-C-methyl-D-erythritol + ADP + H+  (cytosol)
   Genes: Aliivibrio_sp._A37_bc81__testmultiplegenomes.RAST.CDS.149

5. 2-C-methyl-D-erythritol 2,4-cyclodiphosphate synthase, EC 4.6.1.12
   2-phospho-4-(cytidine 5-diphospho)-2-C-methyl-D-erythritol → 2-C-methyl-D-erythritol 2,4-cyclodiphosphate + CMP  (cytosol)
   Genes: Aliivibrio_sp._A37_bc81__testmultiplegenomes.RAST.CDS.1553

6. 2C-methyl-D-erythritol 2,4 cyclodiphosphate dehydratase
   2-C-methyl-D-erythritol 2,4-cyclodiphosphate + NADH → 1-hydroxy-2-methyl-2-(E)-butenyl 4-diphosphate + H2O + NAD+  (cytosol)

7. 1-hydroxy-2-methyl-2-(E)-butenyl 4-diphosphate reductase (dmpp), EC 1.17.1.2
   1-hydroxy-2-methyl-2-(E)-butenyl 4-diphosphate + H+ + NADH → Dimethylallyl diphosphate + H2O + NAD+  (cytosol)
   Genes: Aliivibrio_sp._A37_bc81__testmultiplegenomes.RAST.CDS.2538

8. isopentenyl-diphosphateNAD(P)+ oxidoreductase
   1-hydroxy-2-methyl-2-(E)-butenyl 4-diphosphate + H+ + NADPH → H2O + Isopentenyl diphosphate + NADP+  (cytosol)
   Genes: Aliivibrio_sp._A37_bc81__testmultiplegenomes.RAST.CDS.2538

9. geranylgeranyltranstransferase, EC 2.5.1.81
   2-trans,6-trans,10-trans-geranylgeranyl diphosphate(3-) + Isopentenyl diphosphate → all-trans-Pentaprenyl diphosphate + Diphosphate  (cytosol)
   Genes: Aliivibrio_sp._A37_bc81__testmultiplegenomes.RAST.CDS.2326

10. trans-pentaprenyltranstransferase, EC 2.5.1.-
   Isopentenyl diphosphate + all-trans-Pentaprenyl diphosphate → all-trans-Hexaprenyl diphosphate + Diphosphate  (cytosol)
   Genes: Aliivibrio_sp._A37_bc81__testmultiplegenomes.RAST.CDS.2326

11. trans-hexaprenyltranstransferase, EC 2.5.1.-
   all-trans-Hexaprenyl diphosphate + Isopentenyl diphosphate → all-trans-Heptaprenyl diphosphate + Diphosphate  (cytosol)
   Genes: Aliivibrio_sp._A37_bc81__testmultiplegenomes.RAST.CDS.2326

12. di-trans,poly-cis-Decaprenyl-diphosphate:isopentenyl-diphosphate
   7 Isopentenyl diphosphate + trans,trans,cis-Geranylgeranyl diphosphate → 7 Diphosphate + Undecaprenyl diphosphate  (cytosol)

13. solanesyl-diphosphate:4-hydroxybenzoate nonaprenyltransferase
   4-hydroxybenzoate + all-trans-Nonaprenyl diphosphate; solanesyl diphosphate ⇌ Nonaprenyl-4-hydroxybenzoate + Diphosphate  (cytosol)
   Genes: Aliivibrio_sp._A37_bc81__testmultiplegenomes.RAST.CDS.1920

Subsystem: Terpenoid backbone biosynthesis